N-Glycan biosynthesis in Acidovorax avenae (strain ATCC 19860 / DSM 7227 / JCM 20985 / NCPPB 1011)
Subsystem of Path2Models BMID000000141860, a genome-scale metabolic model of Acidovorax avenae (strain ATCC 19860 / DSM 7227 / JCM 20985 / NCPPB 1011). It holds 1 reaction and 1 gene.
The model assigns no subsystems; reactions are grouped by the KEGG pathway of their KEGG reaction, so a group may be only a fragment of its pathway. Arrows are two-way because the pipeline did not curate directions.

1. GDPmannose:dolichyl-phosphate O-beta-D-mannosyltransferase, EC 2.4.1.83
   H(+) + GDP-alpha-D-mannose + Dolichyl phosphate <-> Dolichyl phosphate D-mannose + GDP(2-)  (intracellular)
   Genes: ACAV_RS04495 [Acav_0921]
   KEGG R01009